One subsystem of SRR9222445.asm1 (Gibbons-Lab/2021_microbiome_course_data), a genome-scale metabolic model of an organism or community that the file does not name: 137 reactions and 82 genes.
The model file names no subsystems; reactions are grouped by the subsystem or pathway that their identifiers have in BiGG, VMH, KEGG or MetaCyc, so a group may be only a fragment of its pathway.

1. 2',3'-cyclic-nucleotide phosphodiesterase (UMP) (periplasm), EC 3.1.4.16
   2',3'-Cyclic UMP + H2O → 3 UMP + H+  (periplasm)
   Genes: k141_904_55

2. 3'-nucleotidase (UMP) (periplasm), EC 3.1.3.6
   3 UMP + H2O → Phosphate + Uridine  (periplasm)
   Genes: k141_220_7 or k141_904_55

3. 2',3'-cyclic-nucleotide phosphodiesterase (CMP) (periplasm), EC 3.1.4.16
   2',3'-Cyclic CMP + H2O → 3 CMP + H+  (periplasm)
   Genes: k141_904_55

4. 3'-nucleotidase (CMP) (periplasm), EC 3.1.3.6
   3 CMP + H2O → Cytidine + Phosphate  (periplasm)
   Genes: k141_220_7 or k141_805_19 or k141_904_55

5. 2',3'-cyclic-nucleotide phosphodiesterase (AMP) (periplasm), EC 3.1.4.16
   2',3'-Cyclic AMP + H2O → 3 AMP + H+  (periplasm)
   Genes: k141_904_55

6. 3'-nucleotidase (AMP) (periplasm), EC 3.1.3.6
   3 AMP + H2O → Adenosine + Phosphate  (periplasm)
   Genes: k141_220_7 or k141_805_19 or k141_904_55

7. 2',3'-cyclic-nucleotide phosphodiesterase (GMP) (periplasm), EC 3.1.4.16
   2',3'-Cyclic GMP + H2O → Guanosine 3 phosphate + H+  (periplasm)
   Genes: k141_904_55

8. 3'-nucleotidase (GMP) (periplasm), EC 3.1.3.6
   Guanosine 3 phosphate + H2O → Guanosine + Phosphate  (periplasm)
   Genes: k141_220_7 or k141_904_55

9. Adenylate kinase, EC 2.7.4.3
   AMP + ATP ⇌ 2 ADP  (cytosol)
   Genes: k141_805_67

10. Adentylate kinase (GTP), EC 2.7.4.10, 2.7.4.4
   AMP + GTP ⇌ ADP + GDP  (cytosol)
   Genes: k141_805_67

11. Adenylate cyclase, EC 4.6.1.1
   ATP → CAMP + Diphosphate  (cytosol)
   Genes: k141_359_35

12. 3',5'-cyclic-nucleotide phosphodiesterase, EC 3.1.4.17, 3.1.4.53
   CAMP + H2O → AMP + H+  (cytosol)
   Genes: k141_1147_160 or k141_359_231

13. ADPribose diphosphatase, EC 3.6.1.13
   ADPribose + H2O → AMP + 2 H+ + Alpha-D-Ribose 5-phosphate  (cytosol)
   Genes: k141_1062_94 or k141_359_230 or k141_830_24

14. AMP nucleosidase, EC 3.2.2.4
   AMP + H2O → Adenine + Alpha-D-Ribose 5-phosphate  (cytosol)
   Genes: k141_776_36

15. Adenine phosphoribosyltransferase, EC 2.4.2.7, 2.4.2.8
   Adenine + 5-Phospho-alpha-D-ribose 1-diphosphate → AMP + Diphosphate  (cytosol)
   Genes: k141_1020_117 or k141_1020_95

16. Purine-nucleoside phosphorylase (Adenosine), EC 2.4.2.1
   Adenosine + Phosphate ⇌ Adenine + Alpha-D-Ribose 1-phosphate  (cytosol)
   Genes: k141_359_158

17. Purine-nucleoside phosphorylase (Deoxyadenosine), EC 2.4.2.1
   Deoxyadenosine + Phosphate ⇌ 2-Deoxy-D-ribose 1-phosphate + Adenine  (cytosol)
   Genes: k141_359_158

18. Deoxyuridine phosphorylase, EC 2.4.2.1, 2.4.2.2, 2.4.2.3, 2.4.2.4
   Deoxyuridine + Phosphate ⇌ 2-Deoxy-D-ribose 1-phosphate + Uracil  (cytosol)
   Genes: k141_359_156 or k141_359_158 or k141_460_41

19. Purine-nucleoside phosphorylase (Deoxyguanosine), EC 2.4.2.1, 2.4.2.4
   Deoxyguanosine + Phosphate ⇌ 2-Deoxy-D-ribose 1-phosphate + Guanine  (cytosol)
   Genes: k141_359_158

20. Purine-nucleoside phosphorylase (Deoxyinosine), EC 2.4.2.1, 2.4.2.4
   Deoxyinosine + Phosphate ⇌ 2-Deoxy-D-ribose 1-phosphate + Hypoxanthine  (cytosol)
   Genes: k141_359_158

21. Thymidine phosphorylase, EC 2.4.2.2, 2.4.2.4
   Phosphate + Thymidine ⇌ 2-Deoxy-D-ribose 1-phosphate + Thymine  (cytosol)
   Genes: k141_359_156

22. Hypoxanthine phosphoribosyltransferase (Hypoxanthine), EC 2.4.2.8
   Hypoxanthine + 5-Phospho-alpha-D-ribose 1-diphosphate → IMP + Diphosphate  (cytosol)
   Genes: k141_1020_95 or k141_960_78

23. 5'-nucleotidase (IMP), EC 3.1.3.5, 3.1.3.99
   H2O + IMP → Inosine + Phosphate  (cytosol)
   Genes: k141_805_19 or k141_805_72 or k141_904_53

24. Insosine kinase, EC 2.7.1.73
   ATP + Inosine → ADP + H+ + IMP  (cytosol)
   Genes: k141_805_70

25. Purine-nucleoside phosphorylase (Inosine), EC 2.4.2.1, 2.4.2.15
   Inosine + Phosphate ⇌ Hypoxanthine + Alpha-D-Ribose 1-phosphate  (cytosol)
   Genes: k141_359_158

26. Purine-nucleoside phosphorylase (Guanosine), EC 2.4.2.1, 2.4.2.15
   Guanosine + Phosphate ⇌ Guanine + Alpha-D-Ribose 1-phosphate  (cytosol)
   Genes: k141_359_158

27. Guanine deaminase, EC 3.5.4.3
   Guanine + H2O + H+ → Ammonium + Xanthine  (cytosol)
   Genes: k141_622_44 or k141_776_48 or k141_776_85

28. Purine-nucleoside phosphorylase (Xanthosine), EC 2.4.2.-, 2.4.2.1
   Phosphate + Xanthosine ⇌ Alpha-D-Ribose 1-phosphate + Xanthine  (cytosol)
   Genes: k141_359_158

29. Pyrimidine-nucleoside phosphorylase (uracil), EC 2.4.2.2, 2.4.2.3
   Phosphate + Uridine ⇌ Alpha-D-Ribose 1-phosphate + Uracil  (cytosol)
   Genes: k141_359_156 or k141_460_41

30. Dihydrouracil dehydrogenase (NAD), EC 1.3.1.1
   5,6-dihydrouracil + NAD+ ⇌ H+ + NADH + Uracil  (cytosol)
   Genes: k141_1084_118

31. Uracil phosphoribosyltransferase, EC 2.4.2.9
   5-Phospho-alpha-D-ribose 1-diphosphate + Uracil → Diphosphate + UMP  (cytosol)
   Genes: k141_776_397

32. 5'-nucleotidase (UMP), EC 3.1.3.5
   H2O + UMP → Phosphate + Uridine  (cytosol)
   Genes: k141_805_19 or k141_805_72 or k141_904_53 or k141_904_55

33. Uridine kinase  ATPUridine, EC 2.7.1.213, 2.7.1.48
   ATP + Uridine → ADP + H+ + UMP  (cytosol)
   Genes: k141_622_57

34. UMP kinase, EC 2.7.4.14, 2.7.4.22, 2.7.4.4
   ATP + UMP ⇌ ADP + UDP  (cytosol)
   Genes: k141_1020_66 or k141_359_291 or k141_622_119 or (k141_359_291 and k141_622_119)

35. Uridine kinase (GTP:Uridine), EC 2.7.1.48
   GTP + Uridine → GDP + H+ + UMP  (cytosol)
   Genes: k141_622_57

36. Xanthine phosphoribosyltransferase, EC 2.4.2.22, 2.4.2.8
   5-Phospho-alpha-D-ribose 1-diphosphate + Xanthine → Diphosphate + Xanthosine 5'-phosphate  (cytosol)
   Genes: k141_1020_95 or k141_960_78

37. 5'-nucleotidase (XMP), EC 3.1.3.5
   H2O + Xanthosine 5'-phosphate → Phosphate + Xanthosine  (cytosol)
   Genes: k141_805_19 or k141_805_72 or k141_904_53 or k141_904_55

38. Guanine phosphoribosyltransferase, EC 2.4.2.22, 2.4.2.7, 2.4.2.8
   Guanine + 5-Phospho-alpha-D-ribose 1-diphosphate → GMP + Diphosphate  (cytosol)
   Genes: k141_1020_117 or k141_1020_95 or k141_960_78

39. Guanylate kinase (GMP:ATP), EC 2.7.4.8
   ATP + GMP ⇌ ADP + GDP  (cytosol)
   Genes: k141_830_190

40. 5'-nucleotidase (GMP), EC 3.1.3.5
   GMP + H2O → Guanosine + Phosphate  (cytosol)
   Genes: k141_805_19 or k141_805_72 or k141_904_53 or k141_904_55

41. Guanosine kinase, EC 2.7.1.73
   ATP + Guanosine → ADP + GMP + H+  (cytosol)
   Genes: k141_805_70

42. Ap4A synthetase, EC 2.7.7
   2 ATP + H+ → P1,P4-Bis(5'-adenosyl) tetraphosphate + Diphosphate  (cytosol)
   Genes: k141_1062_50

43. Ap4A hydrolase, EC 3.6.1.41
   P1,P4-Bis(5'-adenosyl) tetraphosphate + H2O → 2 ADP + 2 H+  (cytosol)
   Genes: k141_359_240

44. ATP amine hydrolysis (spontaneous), EC 3.5.4.17, 3.5.4.18
   ATP + H2O + H+ → ITP + Ammonium  (cytosol)
   Genes: none (spontaneous)

45. Adentylate kinase (ITP)
   AMP + ITP ⇌ ADP + IDP  (cytosol)
   Genes: k141_805_67

46. Nucleoside-triphosphatase (ITP), EC 3.6.1.5
   H2O + ITP → H+ + IDP + Phosphate  (cytosol)
   Genes: k141_1084_155 or k141_359_57

47. Nucleoside triphosphate pyrophosphorylase (itp), EC 3.6.1.-, 3.6.1.8, 3.6.1.9
   H2O + ITP → H+ + IMP + Diphosphate  (cytosol)
   Genes: k141_1020_49 or k141_960_46

48. Cytosine deaminase, EC 3.5.4.1
   Cytosine + H2O + H+ → Ammonium + Uracil  (cytosol)
   Genes: k141_224_155 or k141_776_280

49. Cytidylate kinase (CMP), EC 2.7.4.14, 2.7.4.25
   ATP + CMP ⇌ ADP + CDP  (cytosol)
   Genes: k141_1020_66 or k141_622_119

50. CDP phosphohydrolase, EC 3.6.1.5, 3.6.1.6
   CDP + H2O → CMP + H+ + Phosphate  (cytosol)
   Genes: k141_1147_74

51. Nucleoside-diphosphate kinase (ATP:CDP), EC 2.7.4.6
   ATP + CDP ⇌ ADP + CTP  (cytosol)
   Genes: k141_224_122 or k141_776_229 or k141_805_67

52. Nucleoside-triphosphatase (CTP), EC 3.6.1.15, 3.6.1.5
   CTP + H2O → CDP + H+ + Phosphate  (cytosol)
   Genes: k141_1147_103 or k141_359_57

53. Pyruvate kinase(4), EC 2.7.1.40
   CDP + H+ + Phosphoenolpyruvate → CTP + Pyruvate  (cytosol)
   Genes: k141_1098_34 or k141_776_229

54. Nucleoside triphosphate pyrophosphorylase (ctp), EC 3.6.1.65, 3.6.1.8, 3.6.1.9
   CTP + H2O → CMP + H+ + Diphosphate  (cytosol)
   Genes: k141_1020_49 or k141_1062_94

55. Ribonucleoside triphosphate reductase  CTP, EC 1.17.4.2
   CTP + Reduced thioredoxin → DCTP + H2O + Oxidized thioredoxin  (cytosol)
   Genes: k141_1166_48 or k141_359_142 or k141_359_16 or (k141_359_141 and k141_359_142)

56. DCTP deaminase, EC 3.5.4.13
   DCTP + H2O + H+ → DUTP + Ammonium  (cytosol)
   Genes: k141_622_58

57. DUTP diphosphatase, EC 3.6.1.-, 3.6.1.23, 3.6.1.9
   DUTP + H2O → DUMP + H+ + Diphosphate  (cytosol)
   Genes: k141_1020_49 or k141_1147_100

58. 5'-nucleotidase (dUMP), EC 3.1.3.5, 3.1.3.89
   DUMP + H2O → Deoxyuridine + Phosphate  (cytosol)
   Genes: k141_224_39 or k141_805_19 or k141_904_55

59. Deoxyuridine kinase (ATP:Deoxyuridine), EC 2.7.1.145, 2.7.1.21
   ATP + Deoxyuridine → ADP + DUMP + H+  (cytosol)
   Genes: k141_776_310

60. Thymidylate synthase, EC 2.1.1.45
   DUMP + 5,10-Methylenetetrahydrofolate → 7,8-Dihydrofolate + DTMP  (cytosol)
   Genes: k141_359_239 or k141_359_258

61. DTMP kinase, EC 2.7.4.12, 2.7.4.13, 2.7.4.9
   ATP + DTMP ⇌ ADP + DTDP  (cytosol)
   Genes: k141_1098_201

62. Nucleoside-diphosphate kinase (ATP:dTDP), EC 2.7.4.6
   ATP + DTDP ⇌ ADP + DTTP  (cytosol)
   Genes: k141_224_122 or k141_805_67

63. Nucleoside triphosphate pyrophosphorylase (dttp), EC 3.6.1.19, 3.6.1.9
   DTTP + H2O → DTMP + H+ + Diphosphate  (cytosol)
   Genes: k141_1020_49 or k141_1084_76

64. 5'-nucleotidase (dTMP), EC 3.1.3.35, 3.1.3.5, 3.1.3.89
   DTMP + H2O → Phosphate + Thymidine  (cytosol)
   Genes: k141_224_39 or k141_805_19 or k141_904_53 or k141_904_55

65. Thymidine kinase (ATP:thymidine), EC 2.7.1.145, 2.7.1.21
   ATP + Thymidine → ADP + DTMP + H+  (cytosol)
   Genes: k141_1098_201 or k141_776_310

66. RE2954
   DTDP + H+ + Phosphoenolpyruvate → DTTP + Pyruvate  (cytosol)
   Genes: k141_1098_34

67. Uridylate kinase (dUMP), EC 2.7.4.13, 2.7.4.4, 2.7.4.9
   ATP + DUMP ⇌ ADP + DUDP  (cytosol)
   Genes: k141_1098_201 or k141_1147_88 or k141_359_291 or k141_622_119

68. Nucleoside-diphosphate kinase (ATP:dUDP), EC 2.7.4.6
   ATP + DUDP ⇌ ADP + DUTP  (cytosol)
   Genes: k141_224_122 or k141_805_67

69. Nucleoside-diphosphate kinase (ATP:dCDP), EC 2.7.4.6
   ATP + DCDP ⇌ ADP + DCTP  (cytosol)
   Genes: k141_224_122 or k141_805_67

70. Nucleoside triphosphate pyrophosphorylase (dctp), EC 3.6.1.12, 3.6.1.65, 3.6.1.9
   DCTP + H2O → DCMP + H+ + Diphosphate  (cytosol)
   Genes: k141_1020_49 or k141_1062_94

71. Cytidylate kinase (dCMP), EC 2.7.4.13, 2.7.4.14, 2.7.4.25
   ATP + DCMP ⇌ ADP + DCDP  (cytosol)
   Genes: k141_622_119

72. 5'-nucleotidase (dCMP), EC 3.1.3.5, 3.1.3.89
   DCMP + H2O → Deoxycytidine + Phosphate  (cytosol)
   Genes: k141_224_39 or k141_805_19 or k141_904_53 or k141_904_55

73. Deoxycytidine deaminase, EC 3.5.4.5
   Deoxycytidine + H2O + H+ → Deoxyuridine + Ammonium  (cytosol)
   Genes: k141_622_52

74. Ribonucleoside-triphosphate reductase (CTP) (flavodoxin)
   CTP + Flavodoxin (reduced) - obsolete → DCTP + Flavodoxin (oxidized) - obsolete + H2O  (cytosol)
   Genes: (k141_1062_55 and k141_359_142) or (k141_1166_67 and k141_359_142) or (k141_1062_55 and k141_1147_43 and k141_359_141 and k141_359_142) or (k141_1147_43 and k141_1166_67 and k141_359_141 and k141_359_142)

75. Ribonucleoside-diphosphate reductase (CDP), EC 1.17.4.1
   CDP + Reduced thioredoxin → DCDP + H2O + Oxidized thioredoxin  (cytosol)
   Genes: k141_1166_48 or k141_224_6 or k141_359_16 or (k141_1166_19 and k141_1166_20) or (k141_1166_19 and k141_224_6) or (k141_224_6 and k141_224_7) or (k141_224_6 and k141_359_16) or (k141_224_6 and k141_805_80) or (k141_224_6 and k141_224_7 and k141_359_16)

76. Ribonucleoside-diphosphate reductase (CDP) (glutaredoxin)
   CDP + Glutaredoxin (reduced) → DCDP + Glutaredoxin (oxidized) + H2O  (cytosol)
   Genes: k141_776_217 or (k141_1166_19 and k141_1166_20) or (k141_1166_19 and k141_1166_20 and k141_622_81) or (k141_1166_19 and k141_1166_20 and k141_776_217)

77. GTP diphosphohydrolase, EC 3.6.1.5
   GTP + 2 H2O → GMP + 2 H+ + 2 Phosphate  (cytosol)
   Genes: k141_830_188

78. GTP amine hydrolysis (spontaneous)
   GTP + H2O + H+ → Ammonium + XTP  (cytosol)
   Genes: none (spontaneous)

79. Nucleoside triphosphate pyrophosphorylase (xtp), EC 3.6.1.-, 3.6.1.66
   H2O + XTP → H+ + Diphosphate + Xanthosine 5'-phosphate  (cytosol)
   Genes: k141_1020_49 or k141_960_46

80. Nucleoside diphosphatase  GDP, EC 3.6.1.42, 3.6.1.5, 3.6.1.6
   GDP + H2O → GMP + H+ + Phosphate  (cytosol)
   Genes: k141_1098_177 or k141_1147_74

81. Nucleoside diphosphatase  UDP, EC 3.1.3.2, 3.6.1.5, 3.6.1.6, 3.6.1.9
   H2O + UDP → H+ + Phosphate + UMP  (cytosol)
   Genes: k141_1147_74

82. Nucleoside-diphosphate kinase (ATP:GDP), EC 2.7.4.6
   ATP + GDP ⇌ ADP + GTP  (cytosol)
   Genes: k141_224_122 or k141_776_229 or k141_805_67

83. Nucleoside-diphosphate kinase (ATP:UDP), EC 2.7.4.6
   ATP + UDP ⇌ ADP + UTP  (cytosol)
   Genes: k141_224_122 or k141_805_67

84. Nucleoside triphosphate pyrophosphorylase (utp), EC 3.6.1.8, 3.6.1.9
   H2O + UTP → H+ + Diphosphate + UMP  (cytosol)
   Genes: k141_1020_49 or k141_1084_76

85. Ribonucleoside triphosphate reductase  UTP, EC 1.17.4.2
   Reduced thioredoxin + UTP → DUTP + H2O + Oxidized thioredoxin  (cytosol)
   Genes: k141_1166_48 or k141_359_142 or k141_359_16 or (k141_359_141 and k141_359_142)

86. Ribonucleoside-triphosphate reductase (UTP) (flavodoxin)
   Flavodoxin (reduced) - obsolete + UTP → DUTP + Flavodoxin (oxidized) - obsolete + H2O  (cytosol)
   Genes: (k141_1062_55 and k141_359_142) or (k141_1166_67 and k141_359_142) or (k141_1062_55 and k141_1147_43 and k141_359_141 and k141_359_142) or (k141_1147_43 and k141_1166_67 and k141_359_141 and k141_359_142)

87. Nicotinate-nucleotide adenylyltransferase, EC 2.7.7.1, 2.7.7.18
   ATP + H+ + Nicotinate D-ribonucleotide ⇌ Deamino-NAD+ + Diphosphate  (cytosol)
   Genes: k141_1166_37

88. 5'-nucleotidase (XMP), EC 3.1.3.5
   H2O + Xanthosine 5'-phosphate → Phosphate + Xanthosine  (periplasm)
   Genes: k141_622_134 or k141_805_72 or k141_904_53

89. 5'-nucleotidase (IMP), EC 3.1.3.5, 3.1.3.99
   H2O + IMP → Inosine + Phosphate  (periplasm)
   Genes: k141_622_134 or k141_805_72 or k141_904_53

90. 5'-nucleotidase (dIMP) (periplasm)
   DIMP C10H12N4O7P + H2O → Deoxyinosine + Phosphate  (periplasm)
   Genes: k141_622_134 or k141_805_72 or k141_904_53

91. 5'-nucleotidase (dUMP), EC 3.1.3.5, 3.1.3.89
   DUMP + H2O → Deoxyuridine + Phosphate  (periplasm)
   Genes: k141_622_134 or k141_805_72 or k141_904_53

92. 5'-nucleotidase (UMP), EC 3.1.3.5
   H2O + UMP → Phosphate + Uridine  (periplasm)
   Genes: k141_220_7 or k141_622_134 or k141_805_72 or k141_904_53

93. 5'-nucleotidase (dCMP), EC 3.1.3.5, 3.1.3.89
   DCMP + H2O → Deoxycytidine + Phosphate  (periplasm)
   Genes: k141_622_134 or k141_805_72 or k141_904_53

94. 5'-nucleotidase (CMP), EC 3.1.3.5, 3.1.3.91
   CMP + H2O → Cytidine + Phosphate  (cytosol)
   Genes: k141_805_19 or k141_805_72 or k141_904_53 or k141_904_55

95. Cytidine deaminase, EC 3.5.4.5
   Cytidine + H2O + H+ → Ammonium + Uridine  (cytosol)
   Genes: k141_622_52

96. ATP:cytidine 5'-phosphotransferase, EC 2.7.1.213, 2.7.1.48
   ATP + Cytidine → ADP + CMP + H+  (cytosol)
   Genes: k141_622_57

97. Cytidine kinase (GTP), EC 2.7.1.213, 2.7.1.48
   Cytidine + GTP → CMP + GDP + H+  (cytosol)
   Genes: k141_622_57

98. 5'-nucleotidase (CMP), EC 3.1.3.5, 3.1.3.91
   CMP + H2O → Cytidine + Phosphate  (periplasm)
   Genes: k141_220_7 or k141_622_134 or k141_805_72 or k141_904_53

99. 5'-nucleotidase (dTMP), EC 3.1.3.35, 3.1.3.5, 3.1.3.89
   DTMP + H2O → Phosphate + Thymidine  (periplasm)
   Genes: k141_622_134 or k141_805_72 or k141_904_53

100. 5'-nucleotidase (dAMP), EC 3.1.3.5, 3.1.3.89
   DAMP + H2O → Deoxyadenosine + Phosphate  (periplasm)
   Genes: k141_622_134 or k141_805_72 or k141_904_53

101. 5'-nucleotidase (AMP), EC 3.1.3.5
   AMP + H2O → Adenosine + Phosphate  (cytosol)
   Genes: k141_805_19 or k141_805_72 or k141_904_53 or k141_904_55

102. Adenosine deaminase, EC 3.5.4.4
   Adenosine + H2O + H+ → Inosine + Ammonium  (cytosol)
   Genes: k141_224_155 or k141_776_129

103. Adenosine kinase, EC 2.7.1.20, 2.7.1.74
   Adenosine + ATP → ADP + AMP + H+  (cytosol)
   Genes: k141_805_67

104. 5'-nucleotidase (AMP), EC 3.1.3.5
   AMP + H2O → Adenosine + Phosphate  (periplasm)
   Genes: k141_220_7 or k141_622_134 or k141_805_72 or k141_904_53

105. 5'-nucleotidase (dGMP), EC 3.1.3.5, 3.1.3.89
   DGMP + H2O → Deoxyguanosine + Phosphate  (periplasm)
   Genes: k141_622_134 or k141_805_72 or k141_904_53

106. 5'-nucleotidase (GMP), EC 3.1.3.5
   GMP + H2O → Guanosine + Phosphate  (periplasm)
   Genes: k141_220_7 or k141_622_134 or k141_805_72 or k141_904_53

107. Nucleoside-triphosphatase (GTP), EC 3.6.1.15, 3.6.1.5, 3.6.5.1, 3.6.5.2, 3.6.5.3, 3.6.5.4, 3.6.5.5, 3.6.5.6
   GTP + H2O → GDP + H+ + Phosphate  (cytosol)
   Genes: k141_1020_111 or k141_1139_2 or k141_1147_156 or k141_359_57 or k141_359_66 or k141_904_63 or (k141_1139_2 and k141_678_1 and k141_960_46)

108. Nucleoside-triphosphatase (GTP) (periplasm), EC 3.6.1.15, 3.6.1.5, 3.6.5.1, 3.6.5.2, 3.6.5.3, 3.6.5.4, 3.6.5.5, 3.6.5.6
   GTP + H2O → GDP + H+ + Phosphate  (periplasm)

109. Nucleoside triphosphate pyrophosphorylase (gtp), EC 3.6.1.-, 3.6.1.8, 3.6.1.9
   GTP + H2O → GMP + H+ + Diphosphate  (cytosol)
   Genes: k141_1020_49 or k141_1062_94 or (k141_1166_19 and k141_224_6)

110. Nucleoside triphosphate pyrophosphorylase (atp), EC 3.6.1.8, 3.6.1.9
   ATP + H2O → AMP + H+ + Diphosphate  (cytosol)
   Genes: k141_1020_49 or k141_622_113

111. Nucleoside triphosphate tripolyhydrolase
   GTP + H2O → Guanosine + Inorganic triphosphate  (cytosol)
   Genes: k141_1020_52

112. Pyruvate kinase(2), EC 2.7.1.40
   H+ + Phosphoenolpyruvate + UDP → Pyruvate + UTP  (cytosol)
   Genes: k141_1098_34 or k141_359_162 or k141_776_229

113. Pyruvate kinase(3), EC 2.7.1.40
   GDP + H+ + Phosphoenolpyruvate → GTP + Pyruvate  (cytosol)
   Genes: k141_1098_34 or k141_776_229

114. Ribonucleoside-diphosphate reductase (ADP), EC 1.17.4.1
   ADP + Reduced thioredoxin → DADP + H2O + Oxidized thioredoxin  (cytosol)
   Genes: k141_1166_48 or k141_224_6 or k141_359_16 or (k141_1166_19 and k141_1166_20) or (k141_1166_19 and k141_224_6) or (k141_224_6 and k141_224_7) or (k141_224_6 and k141_359_16) or (k141_224_6 and k141_805_80) or (k141_224_6 and k141_224_7 and k141_359_16)

115. Deoxyadenylate kinase, EC 2.7.4.11, 2.7.4.13, 2.7.4.3
   ATP + DAMP ⇌ ADP + DADP  (cytosol)
   Genes: k141_805_67

116. Nucleoside-diphosphate kinase (ATP:dADP), EC 2.7.4.6
   ATP + DADP ⇌ ADP + DATP  (cytosol)
   Genes: k141_224_122 or k141_805_67

117. DATP amine hydrolysis (spontaneous)
   DATP + H2O + H+ → DITP(4-) + Ammonium  (cytosol)
   Genes: none (spontaneous)

118. Nucleoside-triphosphatase (dITP)
   DITP(4-) + H2O → DIDP; 2'-deoxyinosine-5'-diphosphate(3-) + H+ + Phosphate  (cytosol)
   Genes: k141_1084_155 or k141_960_46

119. Nucleoside triphosphate pyrophosphorylase (ditp), EC 3.6.1.-, 3.6.1.66
   DITP(4-) + H2O → DIMP C10H12N4O7P + H+ + Diphosphate  (cytosol)
   Genes: k141_1020_49 or k141_960_46

120. 5'-nucleotidase (dIMP)
   DIMP C10H12N4O7P + H2O → Deoxyinosine + Phosphate  (cytosol)
   Genes: k141_224_39 or k141_805_19

121. Nucleoside triphosphate pyrophosphorylase (datp), EC 3.6.1.19, 3.6.1.9
   DATP + H2O → DAMP + H+ + Diphosphate  (cytosol)
   Genes: k141_1020_49 or k141_1098_44

122. 5'-nucleotidase (dAMP), EC 3.1.3.5, 3.1.3.89
   DAMP + H2O → Deoxyadenosine + Phosphate  (cytosol)
   Genes: k141_224_39 or k141_805_19 or k141_805_72 or k141_904_53 or k141_904_55

123. Deoxyadenosine deaminase, EC 3.5.4.4
   Deoxyadenosine + H2O + H+ → Deoxyinosine + Ammonium  (cytosol)
   Genes: k141_224_155 or k141_776_129

124. Ribonucleoside-diphosphate reductase (ADP) (glutaredoxin)
   ADP + Glutaredoxin (reduced) → DADP + Glutaredoxin (oxidized) + H2O  (cytosol)
   Genes: k141_776_217 or (k141_1166_19 and k141_1166_20) or (k141_1166_19 and k141_1166_20 and k141_622_81) or (k141_1166_19 and k141_1166_20 and k141_776_217)

125. Ribonucleoside-diphosphate reductase (GDP), EC 1.17.4.1
   GDP + Reduced thioredoxin → DGDP + H2O + Oxidized thioredoxin  (cytosol)
   Genes: k141_1166_48 or k141_224_6 or k141_359_16 or (k141_1166_19 and k141_1166_20) or (k141_1166_19 and k141_224_6) or (k141_224_6 and k141_224_7) or (k141_224_6 and k141_359_16) or (k141_224_6 and k141_805_80) or (k141_224_6 and k141_224_7 and k141_359_16)

126. Deoxyguanylate kinase (dGMP:ATP), EC 2.7.4.12, 2.7.4.13, 2.7.4.8
   ATP + DGMP ⇌ ADP + DGDP  (cytosol)
   Genes: k141_830_190

127. Nucleoside-diphosphate kinase (ATP:dGDP), EC 2.7.4.6
   ATP + DGDP ⇌ ADP + DGTP  (cytosol)
   Genes: k141_224_122 or k141_805_67

128. Nucleoside triphosphate pyrophosphorylase (dgtp), EC 3.6.1.-, 3.6.1.19, 3.6.1.9
   DGTP + H2O → DGMP + H+ + Diphosphate  (cytosol)
   Genes: k141_1020_49 or k141_1062_94

129. 5'-nucleotidase (dGMP), EC 3.1.3.5, 3.1.3.89
   DGMP + H2O → Deoxyguanosine + Phosphate  (cytosol)
   Genes: k141_224_39 or k141_805_19 or k141_805_72 or k141_904_53 or k141_904_55

130. Nucleoside triphosphate tripolyhydrolase, EC 3.1.5.1
   DGTP + H2O → Deoxyguanosine + Inorganic triphosphate  (cytosol)
   Genes: k141_1020_52

131. Ribonucleoside-diphosphate reductase (GDP) (glutaredoxin)
   GDP + Glutaredoxin (reduced) → DGDP + Glutaredoxin (oxidized) + H2O  (cytosol)
   Genes: k141_776_217 or (k141_1166_19 and k141_1166_20) or (k141_1166_19 and k141_1166_20 and k141_622_81) or (k141_1166_19 and k141_1166_20 and k141_776_217)

132. Ribonucleoside-diphosphate reductase (UDP), EC 1.17.4.1
   Reduced thioredoxin + UDP → DUDP + H2O + Oxidized thioredoxin  (cytosol)
   Genes: k141_1020_49 or k141_1166_48 or k141_224_6 or k141_359_16 or (k141_1166_19 and k141_1166_20) or (k141_224_6 and k141_224_7) or (k141_224_6 and k141_359_16) or (k141_224_6 and k141_805_80) or (k141_224_6 and k141_224_7 and k141_359_16)

133. Ribonucleoside-diphosphate reductase (UDP) (glutaredoxin)
   Glutaredoxin (reduced) + UDP → DUDP + Glutaredoxin (oxidized) + H2O  (cytosol)
   Genes: k141_776_217 or (k141_1166_19 and k141_1166_20) or (k141_1166_19 and k141_1166_20 and k141_622_81) or (k141_1166_19 and k141_1166_20 and k141_776_217)

134. Ribonucleoside triphosphate reductase  ATP, EC 1.17.4.2
   ATP + Reduced thioredoxin → DATP + H2O + Oxidized thioredoxin  (cytosol)
   Genes: k141_1166_48 or k141_359_142 or k141_359_16 or (k141_359_141 and k141_359_142)

135. Ribonucleoside-triphosphate reductase (ATP) (flavodoxin)
   ATP + Flavodoxin (reduced) - obsolete → DATP + Flavodoxin (oxidized) - obsolete + H2O  (cytosol)
   Genes: (k141_1062_55 and k141_359_142) or (k141_1166_67 and k141_359_142) or (k141_1062_55 and k141_1147_43 and k141_359_141 and k141_359_142) or (k141_1147_43 and k141_1166_67 and k141_359_141 and k141_359_142)

136. Ribonucleoside triphosphate reductase  GTP, EC 1.17.4.2
   GTP + Reduced thioredoxin → DGTP + H2O + Oxidized thioredoxin  (cytosol)
   Genes: k141_1166_48 or k141_359_142 or k141_359_16 or (k141_359_141 and k141_359_142)

137. Ribonucleoside-triphosphate reductase (GTP) (flavodoxin)
   Flavodoxin (reduced) - obsolete + GTP → DGTP + Flavodoxin (oxidized) - obsolete + H2O  (cytosol)
   Genes: (k141_1062_55 and k141_359_142) or (k141_1166_67 and k141_359_142) or (k141_1062_55 and k141_1147_43 and k141_359_141 and k141_359_142) or (k141_1147_43 and k141_1166_67 and k141_359_141 and k141_359_142)

Genes: k141_904_55, k141_220_7, k141_805_19, k141_224_155, k141_776_129, k141_805_67, k141_359_35, k141_1062_94, k141_359_230, k141_830_24, k141_1020_117, k141_1020_95, k141_776_36, k141_359_240, k141_1062_50, k141_1147_74, k141_776_280, k141_622_52, k141_622_57, k141_1020_66, k141_622_119, k141_622_58, k141_830_190, k141_1098_201, k141_1084_118, k141_776_310, k141_359_156, k141_359_158, k141_460_41, k141_1020_49, k141_1147_100, k141_805_70, k141_830_188, k141_622_44, k141_776_48, k141_776_85, k141_960_78, k141_1098_177, k141_224_122, k141_776_229, k141_1166_37, k141_224_39, k141_805_72, k141_904_53, k141_622_134, k141_1084_155, k141_359_57, k141_960_46, k141_1020_111, k141_1139_2, k141_1147_156, k141_359_66, k141_904_63, k141_678_1, k141_1147_103, k141_1166_19, k141_224_6, k141_1098_44, k141_622_113, k141_1084_76, k141_1020_52, k141_1147_160, k141_359_231, k141_1098_34, k141_359_162, k141_1166_48, k141_359_16, k141_1166_20, k141_224_7, k141_805_80, k141_776_217, k141_622_81, k141_359_142, k141_359_141, k141_1062_55, k141_1166_67, k141_1147_43, k141_359_239, k141_359_258, k141_359_291, k141_776_397, k141_1147_88

Subsystem: Nucleotide Salvage Pathway